# Fructose and mannose metabolism - Rhizobium sp. N731
KEGG pathway rhx00051
Organism: Rhizobium sp. N731 (Prokaryotes > Bacteria > Alphaproteobacteria > Rhizobium)
Derived from the reference map by orthology, which does not show that the pathway is active here.
Class: Metabolism > Carbohydrate metabolism

## GDP-L-Fuc biosynthesis, GDP-Man => GDP-L-Fuc (module M01016, complete in this genome)
1) GDP-mannose => GDP-4-dehydro-6-deoxy-D-mannose. GDP-mannose <=> GDP-4-dehydro-6-deoxy-D-mannose + H2O (R00888, EC 4.2.1.47). Catalysed by GDPmannose 4,6-dehydratase: noeL-1 (AMK02_CH00809), noeL-2 (AMK02_CH01395).
2) GDP-4-dehydro-6-deoxy-D-mannose => GDP-L-fucose. GDP-L-fucose + NADP+ <=> GDP-4-dehydro-6-deoxy-D-mannose + NADPH + H+ (R05692, EC 1.1.1.271). Catalysed by GDP-L-fucose synthase: AMK02_CH00810.

## GDP-Man biosynthesis, Man => GDP-Man (module M01015, partly present)
1) D-Mannose => D-Mannose 6-phosphate. Reaction R01326. No gene is listed for this step.
2) D-Mannose 6-phosphate <=> D-Mannose 1-phosphate (R01818, EC 5.4.2.8). Catalysed by phosphomannomutase: noeK (AMK02_CH03334); mannose-1-phosphate guanylyltransferase / phosphomannomutase: AMK02_PB00039.
3) D-Mannose 1-phosphate => GDP-mannose. GTP + D-Mannose 1-phosphate <=> Diphosphate + GDP-mannose (R00885, EC 2.7.7.13). Catalysed by mannose-1-phosphate guanylyltransferase: noeJ (AMK02_CH03335); mannose-1-phosphate guanylyltransferase / phosphomannomutase: AMK02_PB00039.

## Further reactions
  D-Fructose => D-Fructose 6-phosphate. ATP + D-Fructose <=> ADP + D-Fructose 6-phosphate (R00760, EC 2.7.1.4). Catalysed by fructokinase: frk (AMK02_CH00492).
  D-Fructose 6-phosphate <=> D-Fructose 1,6-bisphosphate. Diphosphate + D-Fructose 6-phosphate <=> Orthophosphate + D-Fructose 1,6-bisphosphate (R00764, EC 2.7.1.90). Catalysed by diphosphate-dependent phosphofructokinase: AMK02_CH02960.
  D-Fructose 1,6-bisphosphate <=> D-Glyceraldehyde 3-phosphate. D-Fructose 1,6-bisphosphate <=> Glycerone phosphate + D-Glyceraldehyde 3-phosphate (R01068, EC 4.1.2.13). Catalysed by fructose-bisphosphate aldolase, class I: AMK02_CH03611.
  D-Glyceraldehyde 3-phosphate <=> Glycerone phosphate (R01015, EC 5.3.1.1). Catalysed by triosephosphate isomerase (TIM): tpiA-1 (AMK02_CH02255).
  D-Fructose 1-phosphate <=> Glycerone phosphate + D-Glyceraldehyde (R02568, EC 4.1.2.13). Catalysed by fructose-bisphosphate aldolase, class I: AMK02_CH03611.
  D-Mannose => D-Mannose 6-phosphate. Protein N(pi)-phospho-L-histidine + D-Mannose <=> Protein histidine + D-Mannose 6-phosphate (R02630, EC 2.7.1.191). Catalysed by mannose PTS system EIIA component: AMK02_CH00033.
  L-Rhamnose <=> L-Rhamnulose (R02437, EC 5.3.1.14). Catalysed by L-rhamnose isomerase / sugar isomerase: AMK02_PE00304.
  2,4-Diketo-3-deoxy-L-fuconate => (S)-Lactate. 2,4-Diketo-3-deoxy-L-fuconate + H2O <=> (S)-Lactate + Pyruvate (R10691, EC 3.7.1.26). Catalysed by 2,4-didehydro-3-deoxy-L-rhamnonate hydrolase: AMK02_CH00016.
  D-Sorbitol <=> D-Fructose. D-Sorbitol + NAD+ <=> D-Fructose + NADH + H+ (R00875, EC 1.1.1.14, 1.1.1.-). Catalysed by L-iditol 2-dehydrogenase: AMK02_PC00382; galactitol 2-dehydrogenase / sorbitol dehydrogenase: polS (AMK02_PB00304).
  alpha-D-Glucose <=> D-Fructose (R00878, EC 5.3.1.5). Catalysed by xylose isomerase: xylA (AMK02_CH03767).
  L-Fucose => L-Fucono-1,5-lactone. L-Fucose + NAD+ <=> L-Fucono-1,5-lactone + NADH + H+ (R08926, EC 1.1.1.122). Catalysed by D-threo-aldose 1-dehydrogenase: AMK02_CH00510, AMK02_PD00358.
  L-Fuconate => 2-Dehydro-3-deoxy-L-fuconate. L-Fuconate <=> 2-Dehydro-3-deoxy-L-fuconate + H2O (R03688, EC 4.2.1.68). Catalysed by L-fuconate dehydratase: AMK02_PE00445.
  2-Dehydro-3-deoxy-L-fuconate => 2,4-Diketo-3-deoxy-L-fuconate. 2-Dehydro-3-deoxy-L-fuconate + NAD+ <=> 2,4-Diketo-3-deoxy-L-fuconate + NADH + H+ (R10690, EC 1.1.1.434). Catalysed by 2-dehydro-3-deoxy-L-fuconate 4-dehydrogenase: AMK02_PE00446.
  alpha-L-Fucopyranose <=> beta-L-Fucopyranose (R10764, EC 5.1.3.29). Catalysed by L-fucose mutarotase: fucU-1 (AMK02_CH00481), fucU-2 (AMK02_CH00509), fucU-3 (AMK02_PB00174).
  Mannitol <=> D-Fructose. Mannitol + NAD+ <=> D-Fructose + NADH + H+ (R00868, EC 1.1.1.67). Catalysed by mannitol 2-dehydrogenase: mtlK (AMK02_CH03800).
  D-Mannitol 1-phosphate <=> Mannitol. D-Mannitol 1-phosphate + H2O <=> Mannitol + Orthophosphate (R02167, EC 3.1.3.22). Catalysed by mannitol-1-/sugar-/sorbitol-6-phosphatase: AMK02_CH01582, AMK02_CH01834.

## Modules complete in this genome
  GDP-L-Fuc biosynthesis, GDP-Man => GDP-L-Fuc (M01016)
  GDP-D-Rha biosynthesis, GDP-Man => GDP-D-Rha (M01018)
